SRR22360819_bin.26 (ParkinsonLab/Chicken_microbiome): UDP-N-acetylmuramoyl-pentapeptide biosynthesis I (meso-diaminopimelate containing)
Organism: an organism or community that the file does not name
4 reactions and 4 genes.

- UDP-N-acetylglucosamine + Phosphoenolpyruvate → Phosphate + UDP-N-acetylglucosamine enolpyruvate in the cytosol. Phosphoenolpyruvate:UDP-N-acetyl-D-glucosamine 1-carboxyvinyl-transferase (EC 2.5.1.7), encoded by k141_166655_10733_11962. KEGG R00660; MetaNetX MNXR105032.
- ATP + L-Alanine + UDP-MurNAc → H+ + ADP + Phosphate + UDP-N-acetylmuramoyl-L-alanine in the cytosol. UDP-N-acetylmuramate:L-alanine ligase (ADP-forming) (EC 6.3.2.8), encoded by k141_14912_957_2264. MetaNetX MNXR105039.
- ATP + D-Glutamate + UDP-N-acetylmuramoyl-L-alanine → H+ + ADP + Phosphate + UDP-N-acetylmuramoyl-L-alanyl-D-glutamate in the cytosol. UDP-N-acetylmuramoyl-L-alanine:D-glutamate ligase(ADP-forming) (EC 6.3.2.9), encoded by k141_166655_8091_9425. KEGG R02783; MetaNetX MNXR105038.
- ATP + meso-2,6-Diaminopimelate + UDP-N-acetylmuramoyl-L-alanyl-D-glutamate → H+ + ADP + Phosphate + UDP-N-acetylmuramoyl-L-alanyl-D-gamma-glutamyl-meso-2-6-diaminopimelate in the cytosol. UDP-N-acetylmuramoyl-L-alanyl-D-glutamate:(L)-meso-2,6-diaminoheptanedioate gamma-ligase (ADP-forming) (EC 6.3.2.13), encoded by k141_166655_5688_7094. KEGG R02788; MetaNetX MNXR107722.